Transport, Outer Membrane in an organism or community that the file does not name
Subsystem of F_nucleatum_subsp_vincentii (behzadk/ParaGEM), a genome-scale metabolic model of an organism or community that the file does not name. It holds 9 reactions and 2 genes.
The model file names no subsystems; reactions are grouped by the subsystem or pathway that their identifiers have in BiGG, VMH, KEGG or MetaCyc, so a group may be only a fragment of its pathway.

reaction | equation | compartment | EC | gene rule | PMID
2OBUTtex: 2-oxobutanoate transport via diffusion (extracellular to periplasm) | 2-Oxobutanoate [extracellular space] <-> 2-Oxobutanoate [periplasm] | several | - | EAA23533_1 or EAA24326_1 | -
3MBtex: 3-methylbutanoic acid transport via diffusion (extracellular to periplasm) | 3-Methylbutanoic acid [extracellular space] <-> 3-Methylbutanoic acid [periplasm] | several | - | EAA23533_1 or EAA24326_1 | -
3OXOADPt_ex: 3OXOADPt LPAREN ex RPAREN | 3-Oxoadipate [extracellular space] <-> 3-Oxoadipate [periplasm] | several | - | - | -
CRO4tex: Cromate transport via diffusion (extracellular to periplasm) | Chromate [extracellular space] <-> Chromate [periplasm] | several | - | EAA23533_1 or EAA24326_1 | -
FEENTERtonex: Fe-enterobactin transport via ton system (extracellular) | Fe-enterobactin [extracellular space] + H+ [periplasm] -> H+ [cytosol] + Fe-enterobactin [periplasm] | several | - | - | -
GUAtex: Guanine transport via diffusion (extracellular to periplasm) | Guanine [extracellular space] <-> Guanine [periplasm] | several | - | EAA23533_1 or EAA24326_1 | -
OXFOtex: Oxalate:Formate antiporter (extracellular to periplasm) | Oxalate [extracellular space] <-> Oxalate [periplasm] | several | - | EAA23533_1 or EAA24326_1 | -
SALCHS4FEtonex: Salmochelin S4 Fe III transport via ton system extracellular | H+ [periplasm] + Salmochelin-S4-Fe-III [extracellular space] -> H+ [cytosol] + Salmochelin-S4-Fe-III [periplasm] | several | - | - | -
TOLtex: Toluene  outer membrane porin transport | Toluene [extracellular space] <-> Toluene [periplasm] | several | - | EAA23533_1 or EAA24326_1 | -

Genes: EAA23533_1, EAA24326_1